Reactions with no subsystem in Clostridium saudiense (part 11 of 12)
Subsystem of communityA_1414720_3_modelXA_1313290_3_model (LuisSoares/MMinte), a genome-scale metabolic model of Clostridium saudiense. It holds 1940 reactions and 1225 genes.

1645. Lysophospholipase L1 2 acylglycerophosphoglycerol n C16 0 periplasm (modelB_rxn08813_c0)
   H2O + 1 Acyl sn glycero 3 phosphoglycerol hexadecanoyl ⇌ H + Palmitate + Glycerophosphoglycerol  (cytosol_0)
   Genes: RefSeq.1313290.3.CP005079.CDS.1477822.1478649.fwd or (fig|1313290.3.peg.1542) or RefSeq.1313290.3.CP005079.CDS.1031249.1032103.rev or (fig|1313290.3.peg.1090) or RefSeq.1313290.3.CP005079.CDS.779614.780420.rev or (fig|1313290.3.peg.828)

1646. Palmitate CoA ligase AMP forming (modelB_rxn00947_c0)
   ATP + CoA + Palmitate → PPi + AMP + H + Palmitoyl CoA  (cytosol_0)
   Genes: fig|1313290.3.peg.1604

1647. Palmitoyl CoA retinol O acyltransferase (modelB_rxn01701_c0)
   Palmitoyl CoA + Retinol ⇌ CoA + Retinol palmitate  (cytosol_0)
   Genes: RefSeq.1313290.3.CP005079.CDS.1530849.1531829.rev or (fig|1313290.3.peg.1595)

1648. Palmitoyl CoA retinol O acyltransferase (modelB_rxn11892_c0)
   Palmitoyl CoA + 11 cis Retinol ⇌ CoA + 11 cis Retinyl palmitate  (cytosol_0)
   Genes: RefSeq.1313290.3.CP005079.CDS.1530849.1531829.rev or (fig|1313290.3.peg.1595)

1649. Lysophospholipase L2 2 acylglycerophosphoglycerol n C16 0 (modelB_rxn08848_c0)
   H2O + 2 Acyl sn glycero 3 phosphoglycerol hexadecanoyl ⇌ H + Palmitate + Glycerophosphoglycerol  (cytosol_0)
   Genes: RefSeq.1313290.3.CP005079.CDS.1477822.1478649.fwd or (fig|1313290.3.peg.1542) or RefSeq.1313290.3.CP005079.CDS.1031249.1032103.rev or (fig|1313290.3.peg.1090) or RefSeq.1313290.3.CP005079.CDS.779614.780420.rev or (fig|1313290.3.peg.828)

1650. Lysophospholipase L1 2 acylglycerophosphoethanolamine n C16 0 periplasm (modelB_rxn08806_c0)
   H2O + 1 Acyl sn glycero 3 phosphoethanolamine hexadecanoyl ⇌ H + Palmitate + Glycerophosphoethanolamine  (cytosol_0)
   Genes: RefSeq.1313290.3.CP005079.CDS.1477822.1478649.fwd or (fig|1313290.3.peg.1542) or RefSeq.1313290.3.CP005079.CDS.1031249.1032103.rev or (fig|1313290.3.peg.1090) or RefSeq.1313290.3.CP005079.CDS.779614.780420.rev or (fig|1313290.3.peg.828)

1651. Lysophospholipase L2 2 acylglycerophosphoethanolamine n C18 1 (modelB_rxn08844_c0)
   H2O + 2 Acyl sn glycero 3 phosphoethanolamine octadec 11 enoyl ⇌ H + Glycerophosphoethanolamine + octadecenoate  (cytosol_0)
   Genes: RefSeq.1313290.3.CP005079.CDS.1477822.1478649.fwd or (fig|1313290.3.peg.1542) or RefSeq.1313290.3.CP005079.CDS.1031249.1032103.rev or (fig|1313290.3.peg.1090) or RefSeq.1313290.3.CP005079.CDS.779614.780420.rev or (fig|1313290.3.peg.828)

1652. Lysophospholipase L2 2 acylglycerophosphoethanolamine n C18 0 (modelB_rxn08843_c0)
   H2O + 2 Acyl sn glycero 3 phosphoethanolamine n C18 0 ⇌ H + Glycerophosphoethanolamine + ocdca  (cytosol_0)
   Genes: RefSeq.1313290.3.CP005079.CDS.1477822.1478649.fwd or (fig|1313290.3.peg.1542) or RefSeq.1313290.3.CP005079.CDS.1031249.1032103.rev or (fig|1313290.3.peg.1090) or RefSeq.1313290.3.CP005079.CDS.779614.780420.rev or (fig|1313290.3.peg.828)

1653. Lysophospholipase L1 2 acylglycerophosphoethanolamine n C14 0 periplasm (modelB_rxn08804_c0)
   H2O + 1 Acyl sn glycero 3 phosphoethanolamine tetradecanoyl ⇌ H + Glycerophosphoethanolamine + Myristic acid  (cytosol_0)
   Genes: RefSeq.1313290.3.CP005079.CDS.1477822.1478649.fwd or (fig|1313290.3.peg.1542) or RefSeq.1313290.3.CP005079.CDS.1031249.1032103.rev or (fig|1313290.3.peg.1090) or RefSeq.1313290.3.CP005079.CDS.779614.780420.rev or (fig|1313290.3.peg.828)

1654. Lysophospholipase L1 2 acylglycerophosphoethanolamine n C12 0 periplasm (modelB_rxn08803_c0)
   H2O + 1 Acyl sn glycero 3 phosphoethanolamine dodecanoyl ⇌ H + Glycerophosphoethanolamine + ddca  (cytosol_0)
   Genes: RefSeq.1313290.3.CP005079.CDS.1477822.1478649.fwd or (fig|1313290.3.peg.1542) or RefSeq.1313290.3.CP005079.CDS.1031249.1032103.rev or (fig|1313290.3.peg.1090) or RefSeq.1313290.3.CP005079.CDS.779614.780420.rev or (fig|1313290.3.peg.828)

1655. Lysophospholipase L1 2 acylglycerophosphoethanolamine n C14 1 periplasm (modelB_rxn08805_c0)
   H2O + 1 Acyl sn glycero 3 phosphoethanolamine tetradec 7 enoyl ⇌ H + Glycerophosphoethanolamine + tetradecenoate  (cytosol_0)
   Genes: RefSeq.1313290.3.CP005079.CDS.1477822.1478649.fwd or (fig|1313290.3.peg.1542) or RefSeq.1313290.3.CP005079.CDS.1031249.1032103.rev or (fig|1313290.3.peg.1090) or RefSeq.1313290.3.CP005079.CDS.779614.780420.rev or (fig|1313290.3.peg.828)

1656. Lysophospholipase L2 2 acylglycerophosphoethanolamine n C16 1 (modelB_rxn08842_c0)
   H2O + 2 Acyl sn glycero 3 phosphoethanolamine hexadec 9 enoyl ⇌ H + Glycerophosphoethanolamine + hexadecenoate  (cytosol_0)
   Genes: RefSeq.1313290.3.CP005079.CDS.1477822.1478649.fwd or (fig|1313290.3.peg.1542) or RefSeq.1313290.3.CP005079.CDS.1031249.1032103.rev or (fig|1313290.3.peg.1090) or RefSeq.1313290.3.CP005079.CDS.779614.780420.rev or (fig|1313290.3.peg.828)

1657. Lysophospholipase L1 2 acylglycerophosphoglycerol n C16 1 periplasm (modelB_rxn08814_c0)
   H2O + 1 Acyl sn glycero 3 phosphoglycerol hexadec 9 enoyl ⇌ H + Glycerophosphoglycerol + hexadecenoate  (cytosol_0)
   Genes: RefSeq.1313290.3.CP005079.CDS.1477822.1478649.fwd or (fig|1313290.3.peg.1542) or RefSeq.1313290.3.CP005079.CDS.1031249.1032103.rev or (fig|1313290.3.peg.1090) or RefSeq.1313290.3.CP005079.CDS.779614.780420.rev or (fig|1313290.3.peg.828)

1658. Glycerophosphodiester phosphodiesterase (modelB_rxn08669_c0)
   H2O + Glycerophosphoglycerol → H + Glycerol 3 phosphate + Glycerol  (cytosol_0)
   Genes: (fig|1313290.3.peg.1564) or (fig|1313290.3.peg.1565)

1659. Lysophospholipase L2 2 acylglycerophosphoglycerol n C12 0 (modelB_rxn08845_c0)
   H2O + 2 Acyl sn glycero 3 phosphoglycerol dodecanoyl ⇌ H + ddca + Glycerophosphoglycerol  (cytosol_0)
   Genes: RefSeq.1313290.3.CP005079.CDS.1477822.1478649.fwd or (fig|1313290.3.peg.1542) or RefSeq.1313290.3.CP005079.CDS.1031249.1032103.rev or (fig|1313290.3.peg.1090) or RefSeq.1313290.3.CP005079.CDS.779614.780420.rev or (fig|1313290.3.peg.828)

1660. Lysophospholipase L1 2 acylglycerophosphoglycerol n C12 0 periplasm (modelB_rxn08810_c0)
   H2O + 1 Acyl sn glycero 3 phosphoglycerol dodecanoyl ⇌ H + ddca + Glycerophosphoglycerol  (cytosol_0)
   Genes: RefSeq.1313290.3.CP005079.CDS.1477822.1478649.fwd or (fig|1313290.3.peg.1542) or RefSeq.1313290.3.CP005079.CDS.1031249.1032103.rev or (fig|1313290.3.peg.1090) or RefSeq.1313290.3.CP005079.CDS.779614.780420.rev or (fig|1313290.3.peg.828)

1661. Lysophospholipase L1 2 acylglycerophosphoglycerol n C18 0 periplasm (modelB_rxn08815_c0)
   H2O + 1 Acyl sn glycero 3 phosphoglycerol octadecanoyl ⇌ H + ocdca + Glycerophosphoglycerol  (cytosol_0)
   Genes: RefSeq.1313290.3.CP005079.CDS.1477822.1478649.fwd or (fig|1313290.3.peg.1542) or RefSeq.1313290.3.CP005079.CDS.1031249.1032103.rev or (fig|1313290.3.peg.1090) or RefSeq.1313290.3.CP005079.CDS.779614.780420.rev or (fig|1313290.3.peg.828)

1662. Lysophospholipase L2 2 acylglycerophosphoglycerol n C18 0 (modelB_rxn08850_c0)
   H2O + 2 Acyl sn glycero 3 phosphoglycerol octadecanoyl ⇌ H + ocdca + Glycerophosphoglycerol  (cytosol_0)
   Genes: RefSeq.1313290.3.CP005079.CDS.1477822.1478649.fwd or (fig|1313290.3.peg.1542) or RefSeq.1313290.3.CP005079.CDS.1031249.1032103.rev or (fig|1313290.3.peg.1090) or RefSeq.1313290.3.CP005079.CDS.779614.780420.rev or (fig|1313290.3.peg.828)

1663. acyl coenzyme A ligase (modelB_rxn09449_c0)
   ATP + CoA + ocdca → PPi + AMP + H + strcoa  (cytosol_0)
   Genes: fig|1313290.3.peg.1604

1664. Phospholipase A2 phosphatidate n C18 0 periplasm (modelB_rxn09149_c0)
   2 H + ocdca + 1 octadecanoyl sn glycerol 3 phosphate → H2O + 1 2 dioctadecanoyl sn glycerol 3 phosphate  (cytosol_0)
   Genes: unknown gene

1665. diacylglycerol kinase n C18 0 (modelB_rxn08299_c0)
   ATP + 1 2 Diacyl sn glycerol dioctadecanoyl ⇌ ADP + 1 2 dioctadecanoyl sn glycerol 3 phosphate  (cytosol_0)
   Genes: RefSeq.1313290.3.CP005079.CDS.538627.538995.rev or (fig|1313290.3.peg.546)

1666. Phospholipase A2 phosphatidylethanolamine n C18 0 periplasm (modelB_rxn09156_c0)
   3 H + ocdca + L 2 Lysophosphatidylethanolamine → H2O + phosphatidylethanolamine dioctadecanoyl  (cytosol_0)
   Genes: unknown gene

1667. Lysophospholipase L1 2 acylglycerophosphoglycerol n C14 1 periplasm (modelB_rxn08812_c0)
   H2O + 1 Acyl sn glycero 3 phosphoglycerol tetradec 7 enoyl ⇌ H + Glycerophosphoglycerol + tetradecenoate  (cytosol_0)
   Genes: RefSeq.1313290.3.CP005079.CDS.1477822.1478649.fwd or (fig|1313290.3.peg.1542) or RefSeq.1313290.3.CP005079.CDS.1031249.1032103.rev or (fig|1313290.3.peg.1090) or RefSeq.1313290.3.CP005079.CDS.779614.780420.rev or (fig|1313290.3.peg.828)

1668. Lysophospholipase L2 2 acylglycerophosphoglycerol n C14 0 (modelB_rxn08846_c0)
   H2O + 2 Acyl sn glycero 3 phosphoglycerol tetradecanoyl ⇌ H + Glycerophosphoglycerol + Myristic acid  (cytosol_0)
   Genes: RefSeq.1313290.3.CP005079.CDS.1477822.1478649.fwd or (fig|1313290.3.peg.1542) or RefSeq.1313290.3.CP005079.CDS.1031249.1032103.rev or (fig|1313290.3.peg.1090) or RefSeq.1313290.3.CP005079.CDS.779614.780420.rev or (fig|1313290.3.peg.828)

1669. Lysophospholipase L2 2 acylglycerophosphoglycerol n C18 1 (modelB_rxn08851_c0)
   H2O + 2 Acyl sn glycero 3 phosphoglycerol octadec 11 enoyl ⇌ H + Glycerophosphoglycerol + octadecenoate  (cytosol_0)
   Genes: RefSeq.1313290.3.CP005079.CDS.1477822.1478649.fwd or (fig|1313290.3.peg.1542) or RefSeq.1313290.3.CP005079.CDS.1031249.1032103.rev or (fig|1313290.3.peg.1090) or RefSeq.1313290.3.CP005079.CDS.779614.780420.rev or (fig|1313290.3.peg.828)

1670. Lysophospholipase L1 2 acylglycerophosphoglycerol n C14 0 periplasm (modelB_rxn08811_c0)
   H2O + 1 Acyl sn glycero 3 phosphoglycerol tetradecanoyl ⇌ H + Glycerophosphoglycerol + Myristic acid  (cytosol_0)
   Genes: RefSeq.1313290.3.CP005079.CDS.1477822.1478649.fwd or (fig|1313290.3.peg.1542) or RefSeq.1313290.3.CP005079.CDS.1031249.1032103.rev or (fig|1313290.3.peg.1090) or RefSeq.1313290.3.CP005079.CDS.779614.780420.rev or (fig|1313290.3.peg.828)

1671. Lysophospholipase L1 2 acylglycerophosphoglycerol n C18 1 periplasm (modelB_rxn08816_c0)
   H2O + 1 Acyl sn glycero 3 phosphoglycerol octadec 11 enoyl ⇌ H + Glycerophosphoglycerol + octadecenoate  (cytosol_0)
   Genes: RefSeq.1313290.3.CP005079.CDS.1477822.1478649.fwd or (fig|1313290.3.peg.1542) or RefSeq.1313290.3.CP005079.CDS.1031249.1032103.rev or (fig|1313290.3.peg.1090) or RefSeq.1313290.3.CP005079.CDS.779614.780420.rev or (fig|1313290.3.peg.828)

1672. Lysophospholipase L2 2 acylglycerophosphoglycerol n C16 1 (modelB_rxn08849_c0)
   H2O + 2 Acyl sn glycero 3 phosphoglycerol hexadec 9 enoyl ⇌ H + Glycerophosphoglycerol + hexadecenoate  (cytosol_0)
   Genes: RefSeq.1313290.3.CP005079.CDS.1477822.1478649.fwd or (fig|1313290.3.peg.1542) or RefSeq.1313290.3.CP005079.CDS.1031249.1032103.rev or (fig|1313290.3.peg.1090) or RefSeq.1313290.3.CP005079.CDS.779614.780420.rev or (fig|1313290.3.peg.828)

1673. fatty acid CoA ligase hexadecenoate peroxisomal (modelB_rxn09450_c0)
   ATP + CoA + hexadecenoate → PPi + AMP + Hexadecenoyl CoA  (cytosol_0)
   Genes: fig|1313290.3.peg.1604

1674. fatty acid CoA ligase octadecenoate (modelB_rxn09448_c0)
   ATP + CoA + octadecenoate → PPi + AMP + Octadecenoyl CoA  (cytosol_0)
   Genes: fig|1313290.3.peg.1604

1675. acyl coenzyme A ligase (modelB_rxn05736_c0)
   ATP + CoA + Myristic acid → PPi + AMP + H + Myristoyl CoA  (cytosol_0)
   Genes: fig|1313290.3.peg.1604

1676. R02750 (modelB_rxn01987_c0)
   ADP + H + deoxyribose 5 phosphate ⇌ ATP + Thyminose  (cytosol_0)
   Genes: RefSeq.1313290.3.CP005079.CDS.1085854.1086756.rev or (fig|1313290.3.peg.1144)

1677. IMP NAD oxidoreductase (modelB_rxn00834_c0)
   H2O + NAD + IMP ⇌ NADH + H + XMP  (cytosol_0)
   Genes: RefSeq.1313290.3.CP005079.CDS.882487.883623.rev or (fig|1313290.3.peg.945)

1678. Nicotinate nucleotide pyrophosphate phosphoribosyltransferase carboxylating (modelB_rxn02402_c0)
   H + PRPP + Quinolinate → CO2 + PPi + Nicotinate ribonucleotide  (cytosol_0)
   Genes: (fig|1313290.3.peg.982) or RefSeq.1313290.3.CP005079.CDS.913073.913648.rev

1679. Nicotinate D ribonucleotide phosphohydrolase (modelB_rxn02400_c0)
   H2O + Nicotinate ribonucleotide → Phosphate + Nicotinate D ribonucleoside  (cytosol_0)
   Genes: RefSeq.1313290.3.CP005079.CDS.711910.714171.rev or RefSeq.1313290.3.CP005079.CDS.9885.11408.rev or (fig|1313290.3.peg.746)

1680. ATP nicotinamide nucleotide adenylyltransferase (modelB_rxn02155_c0)
   ATP + Nicotinate ribonucleotide ⇌ PPi + Deamido NAD  (cytosol_0)
   Genes: ((fig|1313290.3.peg.499) or RefSeq.1313290.3.CP005079.CDS.496931.497908.rev) or ((fig|1313290.3.peg.499) or RefSeq.1313290.3.CP005079.CDS.496931.497908.rev)

1681. deamido NAD ammonia ligase AMP forming (modelB_rxn00138_c0)
   ATP + NH3 + Deamido NAD → NAD + PPi + AMP + 2 H  (cytosol_0)
   Genes: (fig|1313290.3.peg.1479) or (fig|1313290.3.peg.1480)

1682. Inosine 5 monophosphate phosphohydrolase (modelB_rxn00831_c0)
   H2O + IMP → Phosphate + Inosine  (cytosol_0)
   Genes: RefSeq.1313290.3.CP005079.CDS.711910.714171.rev or RefSeq.1313290.3.CP005079.CDS.9885.11408.rev or (fig|1313290.3.peg.746)

1683. R04594 (modelB_rxn03150_c0)
   H2O + alpha Ribazole 5 phosphate → Phosphate + alpha Ribazole  (cytosol_0)
   Genes: fig|1313290.3.peg.1356

1684. R05223 (modelB_rxn03538_c0)
   alpha Ribazole + Adenosylcobinamide GDP → H + GMP + Calomide  (cytosol_0)
   Genes: unknown gene

1685. ATP cobinamide Cobeta adenosyltransferase (modelB_rxn05029_c0)
   ATP + H + Cobinamide → Triphosphate + Adenosyl cobinamide  (cytosol_0)
   Genes: unknown gene

1686. adenylate kinase Inorganic triphosphate (modelB_rxn10052_c0)
   AMP + Triphosphate ⇌ ADP + PPi  (cytosol_0)
   Genes: (fig|1313290.3.peg.758) or RefSeq.1313290.3.CP005079.CDS.722228.722878.rev

1687. R06558 (modelB_rxn04413_c0)
   GTP + Adenosyl cobinamide → GDP + H + Adenosyl cobinamide phosphate  (cytosol_0)
   Genes: unknown gene

1688. R05222 (modelB_rxn03537_c0)
   GTP + Adenosyl cobinamide phosphate → PPi + H + Adenosylcobinamide GDP  (cytosol_0)
   Genes: unknown gene

1689. Teichoic acid unsubstituted export (modelB_rxn10194_c0)
   Prenol 45n teichoic acid + Peptidoglycan polymer n 1 subunits → H + Undecaprenylphosphate + glycerol teichoic acid n45 linked unsubstituted  (cytosol_0)
   Genes: unknown gene

1690. Teichoic acid glucose substituted export (modelB_rxn10195_c0)
   Prenol 45n teichoic acid glucose substituted + Peptidoglycan polymer n 1 subunits → H + Undecaprenylphosphate + glycerol teichoic acid n45 linked glucose substituted  (cytosol_0)
   Genes: unknown gene

1691. Polyglycerol phosphate alpha glucosyltransferase (modelB_rxn10193_c0)
   45 UDP glucose + Prenol 45n teichoic acid → 45 UDP + Prenol 45n teichoic acid glucose substituted  (cytosol_0)
   Genes: unknown gene

1692. L phenylalanine carboxy lyase phenylethylamine forming (modelB_rxn00497_c0)
   L Phenylalanine + H → CO2 + Phenethylamine  (cytosol_0)
   Genes: RefSeq_._1313290_._3_._CP005079_._CDS_._1118479_._1119903_._fwd

1693. O Acylcarnitine acylhydrolase (modelB_rxn06062_c0)
   H2O + O Acylcarnitine ⇌ Carboxylic acid + H + Carnitine  (cytosol_0)
   Genes: (fig|1313290.3.peg.1799) or RefSeq.1313290.3.CP005079.CDS.1728456.1729418.rev

1694. R06134 (modelB_rxn07056_c0)
   H2O + Amide ⇌ NH3 + Carboxylic acid  (cytosol_0)
   Genes: RefSeq.1313290.3.CP005079.CDS.1550414.1551361.rev or RefSeq.1313290.3.CP005079.CDS.1299131.1300135.fwd or (fig|1313290.3.peg.1613)

1695. FACOAL160ISO (modelB_rxn05250_c0)
   ATP + CoA + fa6 → PPi + AMP + fa6coa  (cytosol_0)
   Genes: fig|1313290.3.peg.1604

1696. maltose glucohydrolase (modelB_rxn00022_c0)
   H2O + Maltose → 2 D Glucose  (cytosol_0)
   Genes: (fig|1313290.3.peg.1639) or RefSeq.1313290.3.CP005079.CDS.1577896.1580574.fwd

1697. UDP apiose apigenin 7 O beta D glucoside 2 O beta D apiofuranosyltransferase (modelB_rxn03120_c0)
   UDP apiose + Cosmetin ⇌ UDP + Apiin  (cytosol_0)
   Genes: fig|1313290.3.peg.1474

1698. DNA replication (modelB_rxn13783_c0)
   → DNA replication  (cytosol_0)
   Genes: ((fig|1313290.3.peg.1386) or RefSeq.1313290.3.CP005079.CDS.1317403.1319910.fwd) and ((fig|1313290.3.peg.1385) or RefSeq.1313290.3.CP005079.CDS.1315474.1317393.fwd) and ((fig|1313290.3.peg.539) or (fig|1313290.3.peg.538) or (fig|1313290.3.peg.540) or RefSeq.1313290.3.CP005079.CDS.533468.533695.rev or (fig|1313290.3.peg.541) or RefSeq.1313290.3.CP005079.CDS.535105.535233.rev or RefSeq.1313290.3.CP005079.CDS.534047.535030.rev) and unknown gene and ((fig|1313290.3.peg.590) or (fig|1313290.3.peg.591)) and (fig|1313290.3.peg.72) and ((fig|1313290.3.peg.490) or (fig|1313290.3.peg.472) or (fig|1313290.3.peg.1230)) and (fig|1313290.3.peg.494) and (fig|1313290.3.peg.1258) and ((fig|1313290.3.peg.567) or RefSeq.1313290.3.CP005079.CDS.554631.555167.rev) and unknown gene and (fig|1313290.3.peg.1364) and (RefSeq.1313290.3.CP005079.CDS.555167.555892.rev or (fig|1313290.3.peg.568)) and ((fig|1313290.3.peg.506) or (fig|1313290.3.peg.505)) and ((fig|1313290.3.peg.112) or (fig|1313290.3.peg.111) or RefSeq.1313290.3.CP005079.CDS.106625.107392.fwd or RefSeq.1313290.3.CP005079.CDS.105337.106659.fwd) and (fig|1313290.3.peg.1377) and (RefSeq.1313290.3.CP005079.CDS.1324158.1325960.fwd or (fig|1313290.3.peg.1391)) and (fig|1313290.3.peg.1735) and (fig|1313290.3.peg.1378) and (fig|1313290.3.peg.615) and unknown genes and (fig|1313290.3.peg.504)

1699. 2 Deoxycytidine 5 monophosphate phosphohydrolase (modelB_rxn01218_c0)
   H2O + dCMP → Phosphate + Deoxycytidine  (cytosol_0)
   Genes: RefSeq.1313290.3.CP005079.CDS.711910.714171.rev or RefSeq.1313290.3.CP005079.CDS.9885.11408.rev or (fig|1313290.3.peg.746)

1700. Deoxycytidine aminohydrolase (modelB_rxn01800_c0)
   H2O + H + Deoxycytidine → NH3 + Deoxyuridine  (cytosol_0)
   Genes: ((fig|1313290.3.peg.545) or RefSeq.1313290.3.CP005079.CDS.538229.538630.rev or (fig|1313290.3.peg.400)) or (fig|1313290.3.peg.1316)

1701. Deoxylimonate A ring lactonohydrolase (modelB_rxn06488_c0)
   H2O + Deoxylimonate ⇌ H + Deoxylimononic acid D ring lactone  (cytosol_0)
   Genes: RefSeq.1313290.3.CP005079.CDS.1477822.1478649.fwd or (fig|1313290.3.peg.1542) or RefSeq.1313290.3.CP005079.CDS.1031249.1032103.rev or (fig|1313290.3.peg.1090) or RefSeq.1313290.3.CP005079.CDS.779614.780420.rev or (fig|1313290.3.peg.828)

1702. ATP nucleoside phosphate phosphotransferase (modelB_rxn05814_c0)
   ATP + Nucleoside phosphate ⇌ ADP + NDP  (cytosol_0)
   Genes: RefSeq.1313290.3.CP005079.CDS.597388.597960.rev or (fig|1313290.3.peg.616)

1703. diphosphate phosphohydrolase (modelB_rxn00001_c0)
   H2O + PPi → 2 Phosphate + H  (cytosol_0)
   Genes: (fig|1313290.3.peg.45) or RefSeq.1313290.3.CP005079.CDS.43039.44691.fwd

1704. diacylglycerol kinase n C14 1 (modelB_rxn08296_c0)
   ATP + 1 2 Diacyl sn glycerol ditetradec 7 enoyl ⇌ ADP + 1 2 ditetradec 7 enoyl sn glycerol 3 phosphate  (cytosol_0)
   Genes: RefSeq.1313290.3.CP005079.CDS.538627.538995.rev or (fig|1313290.3.peg.546)

1705. D Gluconate NAD 5 oxidoreductase (modelB_rxn01276_c0)
   NAD + GLCN ⇌ NADH + H + 5 Dehydrogluconate  (cytosol_0)
   Genes: RefSeq_._1313290_._3_._CP005079_._CDS_._790747_._791526_._fwd

1706. D Gluconate NADP 5 oxidoreductase (modelB_rxn01278_c0)
   NADP + GLCN ⇌ NADPH + H + 5 Dehydrogluconate  (cytosol_0)
   Genes: RefSeq_._1313290_._3_._CP005079_._CDS_._790747_._791526_._fwd

1707. dihydrolipoylprotein NAD oxidoreductase (modelB_rxn06493_c0)
   NAD + Dihydrolipolprotein ⇌ NADH + H + Lipoylprotein  (cytosol_0)
   Genes: RefSeq_._1313290_._3_._CP005079_._CDS_._997922_._999328_._rev or RefSeq_._1313290_._3_._CP005079_._CDS_._27690_._29096_._fwd

1708. biotin carboxyl carrier protein carbon dioxide ligase ADP forming (modelB_rxn06672_c0)
   ATP + H2CO3 + Holo carboxylase ⇌ ADP + Phosphate + H + Carboxybiotin carboxyl carrier protein  (cytosol_0)
   Genes: unknown genes and (fig|1313290.3.peg.309) and unknown gene

1709. thiomorpholine 3 carboxylate NADP 5 6 oxidoreductase (modelB_rxn03015_c0)
   NADP + Thiomorpholine 3 carboxylate ⇌ NADPH + H + 3 4 Dehydrothiomorpholine 3 carboxylate  (cytosol_0)
   Genes: (fig|1313290.3.peg.1179) or (fig|1313290.3.peg.1178)

1710. thiomorpholine 3 carboxylate NAD 5 6 oxidoreductase (modelB_rxn03014_c0)
   NAD + Thiomorpholine 3 carboxylate ⇌ NADH + H + 3 4 Dehydrothiomorpholine 3 carboxylate  (cytosol_0)
   Genes: (fig|1313290.3.peg.1179) or (fig|1313290.3.peg.1178)

1711. Salicin 6 phosphate glucohydrolase (modelB_rxn03482_c0)
   H2O + Salicin 6P → beta D Glucose 6 phosphate + Saligenin  (cytosol_0)
   Genes: (RefSeq.1313290.3.CP005079.CDS.1729576.1730883.fwd or RefSeq.1313290.3.CP005079.CDS.1730855.1730956.fwd or (fig|1313290.3.peg.1800)) or (RefSeq.1313290.3.CP005079.CDS.1729576.1730883.fwd or RefSeq.1313290.3.CP005079.CDS.1730855.1730956.fwd or (fig|1313290.3.peg.1800))

1712. R04049 (modelB_rxn02842_c0)
   NAD + 2 Deoxy D gluconate ⇌ NADH + H + 3 Dehydro 2 deoxy D gluconate  (cytosol_0)
   Genes: fig|1313290.3.peg.840

1713. 1D myo Inositol 1 phosphate phosphohydrolase (modelB_rxn00881_c0)
   H2O + Inositol 1 phosphate → Phosphate + L Inositol  (cytosol_0)
   Genes: (fig|1313290.3.peg.1540) or (fig|1313290.3.peg.1541)

1714. ATP AMP phosphotransferase (modelB_rxn00097_c0)
   ATP + AMP + H ⇌ 2 ADP  (cytosol_0)
   Genes: (fig|1313290.3.peg.758) or RefSeq.1313290.3.CP005079.CDS.722228.722878.rev

1715. dCMP aminohydrolase (modelB_rxn01217_c0)
   H2O + H + dCMP → NH3 + dUMP  (cytosol_0)
   Genes: RefSeq.1313290.3.CP005079.CDS.677790.678254.rev or (fig|1313290.3.peg.702) or (fig|1313290.3.peg.703)

1716. hydroxycinnamoyl CoA anthocyanidin 3 5 diglucoside 5 O glucoside 6 O hydroxycinnamoyltransferase (modelB_rxn07670_c0)
   4 Coumaroyl CoA + Pelargonin ⇌ CoA + Pelargonidin 3 O beta D glucoside 5 O 6 coumaroyl beta D glucoside  (cytosol_0)
   Genes: fig|1313290.3.peg.1327

1717. reduced riboflavin NAD oxidoreductase (modelB_rxn08521_c0)
   NADH + 2 H + Riboflavin ⇌ NAD + Reduced riboflavin  (cytosol_0)
   Genes: fig|1313290.3.peg.1316

1718. R06970 (modelB_rxn04779_c0)
   H2O + H + Cyromazine ⇌ NH3 + N Cyclopropylammeline  (cytosol_0)
   Genes: RefSeq.1313290.3.CP005079.CDS.677790.678254.rev or (fig|1313290.3.peg.702) or (fig|1313290.3.peg.703)

1719. R06971 (modelB_rxn04780_c0)
   H2O + H + N Cyclopropylammeline ⇌ NH3 + N Cyclopropylammelide  (cytosol_0)
   Genes: RefSeq.1313290.3.CP005079.CDS.677790.678254.rev or (fig|1313290.3.peg.702) or (fig|1313290.3.peg.703)

1720. R06972 (modelB_rxn04781_c0)
   H2O + H + N Cyclopropylammelide ⇌ Cyanuric acid + Cyclopropylamine  (cytosol_0)
   Genes: RefSeq.1313290.3.CP005079.CDS.677790.678254.rev or (fig|1313290.3.peg.702) or (fig|1313290.3.peg.703)

1721. methionyl aminopeptidase (modelB_rxn12638_c0)
   H2O + gly pro L → Glycine + L Proline  (cytosol_0)
   Genes: ((fig|1313290.3.peg.1654) or RefSeq.1313290.3.CP005079.CDS.1592275.1593027.rev or RefSeq.1313290.3.CP005079.CDS.721461.722231.rev or (fig|1313290.3.peg.757)) or (fig|1313290.3.peg.22)

1722. FACOAL150anteiso (modelB_rxn05248_c0)
   ATP + CoA + fa4 → PPi + AMP + fa4coa  (cytosol_0)
   Genes: fig|1313290.3.peg.1604

1723. L Arginine iminohydrolase (modelB_rxn00395_c0)
   H2O + L Arginine → NH3 + Citrulline  (cytosol_0)
   Genes: (RefSeq.1313290.3.CP005079.CDS.353656.354876.fwd or (fig|1313290.3.peg.355)) or (RefSeq.1313290.3.CP005079.CDS.353656.354876.fwd or (fig|1313290.3.peg.355))

1724. L Citrulline N5 carbamoyldihydrolase (modelB_rxn00465_c0)
   H2O + 2 H + Citrulline ⇌ CO2 + NH3 + Ornithine  (cytosol_0)
   Genes: RefSeq.1313290.3.CP005079.CDS.1550414.1551361.rev or RefSeq.1313290.3.CP005079.CDS.1299131.1300135.fwd or (fig|1313290.3.peg.1613)

1725. L ornithine carboxy lyase putrescine forming (modelB_rxn00470_c0)
   Ornithine + H → CO2 + Putrescine  (cytosol_0)
   Genes: (fig|1313290.3.peg.1605) or RefSeq.1313290.3.CP005079.CDS.1543763.1544935.fwd

1726. L ornithine ammonia lyase cyclizing L proline forming (modelB_rxn00471_c0)
   Ornithine → NH3 + L Proline  (cytosol_0)
   Genes: RefSeq.1313290.3.CP005079.CDS.885597.886571.rev or (fig|1313290.3.peg.948)

1727. Carbamoyl phosphate L ornithine carbamoyltransferase (modelB_rxn01019_c0)
   Ornithine + Carbamoylphosphate → Phosphate + H + Citrulline  (cytosol_0)
   Genes: (fig|1313290.3.peg.356) or RefSeq.1313290.3.CP005079.CDS.354909.355901.fwd

1728. lactate oxidation (modelB_rxn08792_c0)
   L Lactate + Ubiquinone 8 → Pyruvate + Ubiquinol 8  (cytosol_0)
   Genes: RefSeq.1313290.3.CP005079.CDS.1407843.1408784.fwd or (fig|1313290.3.peg.1472)

1729. Sphingomyelin cholinephosphohydrolase (modelB_rxn01844_c0)
   H2O + Sphingomyelin ⇌ H + Ceramide + Phosphocholine  (cytosol_0)
   Genes: fig|1313290.3.peg.13

1730. ATP choline phosphotransferase (modelB_rxn00751_c0)
   ATP + Choline ⇌ ADP + H + Phosphocholine  (cytosol_0)
   Genes: (fig|1313290.3.peg.1191) or RefSeq.1313290.3.CP005079.CDS.1132920.1133867.rev

1731. isopentadecanoyl Diacylglycerol kinase (modelB_rxn10256_c0)
   ATP + 1 2 Diisopentadecanoyl sn glycerol ⇌ ADP + 1 2 diisopentadecanoyl sn glycerol 3 phosphate  (cytosol_0)
   Genes: RefSeq.1313290.3.CP005079.CDS.538627.538995.rev or (fig|1313290.3.peg.546)

1732. sn Glycero 3 phosphocholine glycerophosphohydrolase (modelB_rxn00758_c0)
   H2O + Glycerophosphocholine → H + Glycerol 3 phosphate + Choline  (cytosol_0)
   Genes: ((fig|1313290.3.peg.1564) or (fig|1313290.3.peg.1565)) or RefSeq.1313290.3.CP005079.CDS.1505998.1506447.rev

1733. R08558 (modelB_rxn12191_c0)
   NADP + Choline ⇌ NADPH + H + Betaine aldehyde  (cytosol_0)
   Genes: (fig|1313290.3.peg.1319) or (fig|1313290.3.peg.997) or (fig|1313290.3.peg.996) or (fig|1313290.3.peg.995)

1734. R08557 (modelB_rxn10770_c0)
   NAD + Choline ⇌ NADH + H + Betaine aldehyde  (cytosol_0)
   Genes: (fig|1313290.3.peg.1319) or (fig|1313290.3.peg.997) or (fig|1313290.3.peg.996) or (fig|1313290.3.peg.995)

1735. CDP 3 6 dideoxy D glucose 2 epimerase (modelB_rxn02975_c0)
   CDPparatose ⇌ CDPtyvelose  (cytosol_0)
   Genes: RefSeq_._1313290_._3_._CP005079_._CDS_._421099_._422223_._fwd

1736. S methylmalonyl CoA carboxy lyase propanoyl CoA forming (modelB_rxn00672_c0)
   H + D methylmalonyl CoA → CO2 + Propionyl CoA  (cytosol_0)
   Genes: fig|1313290.3.peg.319

1737. Biuret amidohydrolase (modelB_rxn03848_c0)
   H2O + H + Biuret ⇌ CO2 + NH3 + Urea  (cytosol_0)
   Genes: (fig|1313290.3.peg.164) or RefSeq.1313290.3.CP005079.CDS.157334.157906.rev

1738. 5 10 methylenetetrahydrofolate NADP oxidoreductase (modelB_rxn00907_c0)
   NADP + 5 10 Methylenetetrahydrofolate ⇌ NADPH + 5 10 Methenyltetrahydrofolate  (cytosol_0)
   Genes: (fig|1313290.3.peg.1316) and (fig|1313290.3.peg.1316)

1739. diacylglycerol kinase n C18 1 (modelB_rxn08300_c0)
   ATP + 1 2 Diacyl sn glycerol dioctadec 11 enoyl ⇌ ADP + 1 2 dioctadec 11 enoyl sn glycerol 3 phosphate  (cytosol_0)
   Genes: RefSeq.1313290.3.CP005079.CDS.538627.538995.rev or (fig|1313290.3.peg.546)

1740. diacylglycerol kinase n C16 0 (modelB_rxn08297_c0)
   ATP + 1 2 Diacyl sn glycerol dihexadecanoyl ⇌ ADP + 1 2 dihexadecanoyl sn glycerol 3 phosphate  (cytosol_0)
   Genes: RefSeq.1313290.3.CP005079.CDS.538627.538995.rev or (fig|1313290.3.peg.546)

1741. hydroxycinnamoyl CoA anthocyanidin 3 5 diglucoside 5 O glucoside 6 O hydroxycinnamoyltransferase (modelB_rxn07721_c0)
   Caffeoyl CoA + Cyanin ⇌ CoA + Cyanidin 3 glucoside 5 caffeoylglucoside  (cytosol_0)
   Genes: fig|1313290.3.peg.1327

1742. R06605 (modelB_rxn04457_c0)
   5 Hydroxy 2 oxo 4 ureido 2 5 dihydro 1H imidazole 5 carboxylate → CO2 + R Allantoin  (cytosol_0)
   Genes: unknown gene

1743. ATP riboflavin 5 phosphotransferase (modelB_rxn00392_c0)
   ATP + Riboflavin ⇌ ADP + FMN + H  (cytosol_0)
   Genes: (fig|1313290.3.peg.461) and (fig|1313290.3.peg.461)

1744. FMNH2 NAD oxidoreductase (modelB_rxn03974_c0)
   NADH + FMN + 2 H → NAD + FMNH2  (cytosol_0)
   Genes: (fig|1313290.3.peg.1179) or (fig|1313290.3.peg.1178)

1745. ATP FMN adenylyltransferase (modelB_rxn00122_c0)
   ATP + FMN → PPi + FAD  (cytosol_0)
   Genes: (fig|1313290.3.peg.461) and (fig|1313290.3.peg.461)

1746. hydroxycinnamoyl CoA anthocyanidin 3 5 diglucoside 5 O glucoside 6 O hydroxycinnamoyltransferase (modelB_rxn07734_c0)
   Caffeoyl CoA + Delphin ⇌ CoA + Delphinidin 3 glucoside 5 caffoyl glucoside  (cytosol_0)
   Genes: fig|1313290.3.peg.1327

1747. cellobiose glucohydrolase (modelB_rxn00020_c0)
   H2O + CELB → 2 beta D Glucose  (cytosol_0)
   Genes: RefSeq.1313290.3.CP005079.CDS.1580561.1581952.fwd or (fig|1313290.3.peg.1640)

1748. L threonine O 3 phosphate carboxy lyase (modelB_rxn04385_c0)
   H + L Threonine phosphate → CO2 + R 1 Aminopropan 2 yl phosphate  (cytosol_0)
   Genes: RefSeq_._1313290_._3_._CP005079_._CDS_._272920_._273048_._fwd

1749. ATP ADP phosphatransferase (modelB_rxn14003_c0)
   ⇌
   Genes: RefSeq_._1313290_._3_._CP005079_._CDS_._1204251_._1204790_._rev

1750. R04805 (modelB_rxn03282_c0)
   NAD + 5beta Cholestane 3alpha 7alpha 26 triol ⇌ NADH + H + 3alpha 7alpha Dihydroxy 5beta cholestan 26 al  (cytosol_0)
   Genes: (fig|1313290.3.peg.1319) or (fig|1313290.3.peg.997) or (fig|1313290.3.peg.996) or (fig|1313290.3.peg.995)

1751. D xylose aldose ketose isomerase (modelB_rxn01044_c0)
   Xylose ⇌ D Lyxulose  (cytosol_0)
   Genes: (fig|1313290.3.peg.1487) or RefSeq.1313290.3.CP005079.CDS.1423657.1425267.fwd

1752. RNA transcription (modelB_rxn13784_c0)
   → RNA transcription  (cytosol_0)
   Genes: RefSeq.1313290.3.CP005079.CDS.54223.55554.fwd and ((fig|1313290.3.peg.537) or RefSeq.1313290.3.CP005079.CDS.532089.533468.rev) and (fig|1313290.3.peg.1375) and unknown gene and (fig|1313290.3.peg.752) and unknown genes and ((fig|1313290.3.peg.1539) or (fig|1313290.3.peg.1538)) and (RefSeq.1313290.3.CP005079.CDS.469687.470367.rev or (fig|1313290.3.peg.473)) and (fig|1313290.3.peg.1537) and unknown gene and (fig|1313290.3.peg.470)

1753. 2 3 Cyclic CMP 3 nucleotidohydrolase (modelB_rxn02762_c0)
   H2O + 2 3 Cyclic CMP → H + 3 CMP  (cytosol_0)
   Genes: fig|1313290.3.peg.13

1754. 2 Dehydro 3 deoxy D gluconate NAD 5 oxidoreductase (modelB_rxn01124_c0)
   NAD + 2 keto 3 deoxygluconate ⇌ NADH + H + 2 5 Diketo 3 deoxy D gluconate  (cytosol_0)
   Genes: fig|1313290.3.peg.840

1755. ATP lipoate adenylyltransferase (modelB_rxn07584_c0)
   ATP + Lipoate ⇌ PPi + Lipoyl AMP  (cytosol_0)
   Genes: (fig|1313290.3.peg.28) or (fig|1313290.3.peg.27) or RefSeq.1313290.3.CP005079.CDS.22924.23832.fwd

1756. Adenosine 5 monophosphate phosphohydrolase (modelB_rxn00132_c0)
   H2O + AMP → Phosphate + Adenosine  (cytosol_0)
   Genes: RefSeq.1313290.3.CP005079.CDS.711910.714171.rev or RefSeq.1313290.3.CP005079.CDS.9885.11408.rev or (fig|1313290.3.peg.746)

1757. R05814 (modelB_rxn04052_c0)
   2 H + Cobalt precorrin 8 ⇌ Cobyrinate  (cytosol_0)
   Genes: RefSeq_._1313290_._3_._CP005079_._CDS_._1183848_._1185515_._rev

1758. Lysophospholipase L1 2 acylglycerophosphotidate n C14 1 periplasm (modelB_rxn08798_c0)
   H2O + 1 tetradec 7 enoyl sn glycerol 3 phosphate → 2 H + Glycerol 3 phosphate + tetradecenoate  (cytosol_0)
   Genes: RefSeq.1313290.3.CP005079.CDS.1477822.1478649.fwd or (fig|1313290.3.peg.1542) or RefSeq.1313290.3.CP005079.CDS.1031249.1032103.rev or (fig|1313290.3.peg.1090) or RefSeq.1313290.3.CP005079.CDS.779614.780420.rev or (fig|1313290.3.peg.828)

1759. 1 4 Lactone hydroxyacylhydrolase (modelB_rxn06461_c0)
   H2O + 1 4 Lactone ⇌ H + 4 Hydroxyacid  (cytosol_0)
   Genes: RefSeq_._1313290_._3_._CP005079_._CDS_._1304269_._1304817_._rev

1760. selenophosphate L seryl tRNASec selenium transferase (modelB_rxn09244_c0)
   H + Selenophosphate + L Seryl tRNASec ⇌ Phosphate + L Selenocysteinyl tRNASec  (cytosol_0)
   Genes: (fig|1313290.3.peg.1469) or (fig|1313290.3.peg.1746)

1761. N Methylhexanamide amidohydrolase (modelB_rxn02584_c0)
   H2O + N Methylhexanamide ⇌ Methanamine + Hexanoate  (cytosol_0)
   Genes: (fig|1313290.3.peg.407) or (fig|1313290.3.peg.408)

1762. superoxide superoxide oxidoreductase (modelB_rxn00206_c0)
   2 H + 2 O2 → O2 + H2O2  (cytosol_0)
   Genes: fig|1313290.3.peg.654

1763. 5 6 dihydro 5 fluorouracil amidohydrolase (modelB_rxn11755_c0)
   H2O + 5 Fluorodihydrouracil ⇌ H + 2 Fluoro 3 ureidopropionic acid  (cytosol_0)
   Genes: RefSeq_._1313290_._3_._CP005079_._CDS_._1359338_._1360357_._rev

1764. R07677 (modelB_rxn07492_c0)
   H2O + L Ascorbate 6 phosphate → 3 keto L gulonate 6 phosphate  (cytosol_0)
   Genes: fig|1313290.3.peg.275

1765. L Tryptophan decarboxy lyase (modelB_rxn00484_c0)
   L Tryptophan + H → CO2 + Tryptamine  (cytosol_0)
   Genes: RefSeq_._1313290_._3_._CP005079_._CDS_._1118479_._1119903_._fwd

1766. GTP 7 8 8 9 dihydrolase (modelB_rxn00299_c0)
   H2O + GTP → Formate + H + 7 8 Dihydroneopterin 3 triphosphate  (cytosol_0)
   Genes: (fig|1313290.3.peg.441) or RefSeq.1313290.3.CP005079.CDS.436823.438502.rev

1767. aldehyde dehydrogenase aminoacetaldehyde NAD (modelB_rxn05735_c0)
   H2O + NAD + Aminoacetaldehyde → NADH + Glycine + 2 H  (cytosol_0)
   Genes: RefSeq.1313290.3.CP005079.CDS.1262299.1263657.rev or (fig|1313290.3.peg.1334)

1768. R04175 (modelB_rxn02916_c0)
   2 Oxo 6 aminocaproate → H2O + H + delta1 Piperideine 2 carboxylate  (cytosol_0)
   Genes: unknown gene

1769. Cytidine 5 monophosphate phosphohydrolase (modelB_rxn00363_c0)
   H2O + CMP → Phosphate + Cytidine  (cytosol_0)
   Genes: RefSeq.1313290.3.CP005079.CDS.711910.714171.rev or RefSeq.1313290.3.CP005079.CDS.9885.11408.rev or (fig|1313290.3.peg.746)

1770. GTP cytidine 5 phosphotransferase (modelB_rxn00369_c0)
   GTP + Cytidine ⇌ GDP + CMP + H  (cytosol_0)
   Genes: fig|1313290.3.peg.68

1771. ATP cytidine 5 phosphotransferase (modelB_rxn00365_c0)
   ATP + Cytidine ⇌ ADP + CMP + H  (cytosol_0)
   Genes: fig|1313290.3.peg.68

1772. UTP cytidine 5 phosphotransferase (modelB_rxn00368_c0)
   UTP + Cytidine ⇌ UDP + CMP + H  (cytosol_0)
   Genes: fig|1313290.3.peg.68

1773. Cytidine aminohydrolase (modelB_rxn01368_c0)
   H2O + H + Cytidine → NH3 + Uridine  (cytosol_0)
   Genes: ((fig|1313290.3.peg.545) or RefSeq.1313290.3.CP005079.CDS.538229.538630.rev or (fig|1313290.3.peg.400)) or (fig|1313290.3.peg.1316)

1774. RXN0 6979c (modelB_rxn12643_c0)
   H2O + Ala Leu → L Alanine + L Leucine  (cytosol_0)
   Genes: ((fig|1313290.3.peg.1654) or RefSeq.1313290.3.CP005079.CDS.1592275.1593027.rev or RefSeq.1313290.3.CP005079.CDS.721461.722231.rev or (fig|1313290.3.peg.757)) or (fig|1313290.3.peg.22)

1775. 2 3 Cyclic UMP 3 nucleotidohydrolase (modelB_rxn02522_c0)
   H2O + 2 3 Cyclic UMP → H + 3 UMP  (cytosol_0)
   Genes: fig|1313290.3.peg.13

1776. trans 3 Chloro 2 propene 1 ol NAD oxidoreductase (modelB_rxn14054_c0)
   NAD + trans 3 Chloro 2 propene 1 ol ⇌ NADH + H + 3 Chloroallyl aldehyde  (cytosol_0)
   Genes: (fig|1313290.3.peg.1319) or (fig|1313290.3.peg.997) or (fig|1313290.3.peg.996) or (fig|1313290.3.peg.995)

1777. R04336 (modelB_rxn03012_c0)
   L 2 Amino 6 oxopimelate → H2O + H + tetrahydrodipicolinate  (cytosol_0)
   Genes: unknown gene

1778. 2 3 4 5 Tetrahydrodipicolinate NAD oxidoreductase (modelB_rxn02928_c0)
   NAD + tetrahydrodipicolinate ⇌ NADH + H + Dihydrodipicolinate  (cytosol_0)
   Genes: RefSeq_._1313290_._3_._CP005079_._CDS_._909801_._910829_._rev

1779. 2 3 4 5 Tetrahydrodipicolinate NADP oxidoreductase (modelB_rxn02929_c0)
   NADP + tetrahydrodipicolinate ⇌ NADPH + H + Dihydrodipicolinate  (cytosol_0)
   Genes: RefSeq_._1313290_._3_._CP005079_._CDS_._909801_._910829_._rev

1780. carbonate hydro lyase carbon dioxide forming (modelB_rxn00102_c0)
   H + H2CO3 ⇌ H2O + CO2  (cytosol_0)
   Genes: (fig|1313290.3.peg.409) or RefSeq.1313290.3.CP005079.CDS.403776.404318.fwd

1781. 1D myo Inositol 3 phosphate phosphohydrolase (modelB_rxn00883_c0)
   H2O + Inositol 3 phosphate → Phosphate + L Inositol  (cytosol_0)
   Genes: (fig|1313290.3.peg.1540) or (fig|1313290.3.peg.1541)

1782. Secondary (modelB_rxn05872_c0)
   NAD + Secondary alcohol ⇌ NADH + H + Ketone  (cytosol_0)
   Genes: (fig|1313290.3.peg.1319) or (fig|1313290.3.peg.997) or (fig|1313290.3.peg.996) or (fig|1313290.3.peg.995)

1783. FACOAL170anteiso (modelB_rxn05251_c0)
   ATP + CoA + fa12 → PPi + AMP + fa12coa  (cytosol_0)
   Genes: fig|1313290.3.peg.1604

1784. cis 3 chloro 2 propene 1 ol NAD oxidoreductase (modelB_rxn14089_c0)
   NAD + cis 3 Chloro 2 propene 1 ol ⇌ NADH + H + cis 3 Chloroallyl aldehyde  (cytosol_0)
   Genes: (fig|1313290.3.peg.1319) or (fig|1313290.3.peg.997) or (fig|1313290.3.peg.996) or (fig|1313290.3.peg.995)